Nucleotide interconversion in an organism or community that the file does not name
Subsystem of BackhedF 2015 SID1 4M bin 20 (danielan49378-dotcom/spatial-dfba-microbiome), a genome-scale metabolic model of an organism or community that the file does not name. It holds 8 reactions and 5 genes.
The model file names no subsystems; reactions are grouped by the subsystem or pathway that their identifiers have in BiGG, VMH, KEGG or MetaCyc, so a group may be only a fragment of its pathway.

1. ITPcytidine 5-phosphotransferase
   Cytidine + ITP(3-) => CMP + H+ + IDP(3-)  (cytosol)
   Genes: BackhedF_2015__SID1_4M__bin.20.fa.RAST.CDS.1181

2. 2,3-Cyclic UMP 3-nucleotidohydrolase
   2,3-cyclic UMP(1-) + H2O => 3-UMP(2-) + H+  (cytosol)
   Genes: BackhedF_2015__SID1_4M__bin.20.fa.RAST.CDS.1510

3. 2,3-Cyclic CMP 3-nucleotidohydrolase
   2,3-Cyclic CMP + H2O => 3-cmp + H+  (cytosol)
   Genes: BackhedF_2015__SID1_4M__bin.20.fa.RAST.CDS.1510

4. 2,3-Cyclic AMP 3-nucleotidohydrolase
   2,3-Cyclic AMP + H2O => 3-AMP(2-) + H+  (cytosol)
   Genes: BackhedF_2015__SID1_4M__bin.20.fa.RAST.CDS.1510

5. 2,3-Cyclic GMP 3-nucleotidohydrolase
   2,3-Cyclic GMP + H2O => 3-GMP + H+  (cytosol)
   Genes: BackhedF_2015__SID1_4M__bin.20.fa.RAST.CDS.1510

6. ATP:dUMP Phosphotransferase
   ATP-energy + DUMP <=> ADP + DUDP  (cytosol)
   Genes: BackhedF_2015__SID1_4M__bin.20.fa.RAST.CDS.681

7. ATP:AMP Phosphotransferase Ec:2.7.4.11
   ATP-energy + DAMP(2-) <=> ADP + DADP  (cytosol)
   Genes: BackhedF_2015__SID1_4M__bin.20.fa.RAST.CDS.1280

8. UTPcytidine 5-phosphotransferase
   Cytidine + UTP => CMP + H+ + UDP  (cytosol)
   Genes: BackhedF_2015__SID1_4M__bin.20.fa.RAST.CDS.55

Genes: BackhedF_2015__SID1_4M__bin.20.fa.RAST.CDS.1181, BackhedF_2015__SID1_4M__bin.20.fa.RAST.CDS.1510, BackhedF_2015__SID1_4M__bin.20.fa.RAST.CDS.681, BackhedF_2015__SID1_4M__bin.20.fa.RAST.CDS.1280, BackhedF_2015__SID1_4M__bin.20.fa.RAST.CDS.55